CoA synthesis in Escherichia coli 99 0848
Subsystem of AGORA2 Escherichia coli 99 0848, a genome-scale metabolic model of Escherichia coli 99 0848, version 2.01. It holds 13 reactions and 12 genes.

1. ATP:Pantothenate 4-Phosphotransferase, EC 2.7.1.33
   ATP + pantetheine <=> ADP + H+ + Pantetheine 4-phosphate  (cytosol)
   Genes: 1005431.3.28_7.peg

2. Phosphopantetheine Adenylyltransferase (Ec 2.7.7.3)
   ATP + H+ + Pantetheine 4-phosphate => Dephospho-CoA + Diphosphate  (cytosol)
   Genes: 1005431.3.4490_15.peg

3. Dephospho Coenzyme A Kinase, EC 2.7.1.24
   ATP + Dephospho-CoA => ADP + CoA + H+  (cytosol)
   Genes: 1005431.3.315_12.peg

4. 2 dehydropantoate formaldehyde lyase 3 methyl 2 oxobutanoate forming
   2-Dehydropantoate <=> 3-methyl-2-oxobutanoate + formaldehyde  (cytosol)
   Genes: EC990848_RS0126985

5. 3-methyl-2-oxobutanoate hydroxymethyltransferase, EC 2.1.2.11
   3-methyl-2-oxobutanoate + H2O + 5,10-Methylenetetrahydrofolate => 2-Dehydropantoate + 5,6,7,8-Tetrahydrofolate  (cytosol)
   Genes: 1005431.3.347.peg

6. 2-dehydropantoate 2-reductase, EC 1.1.1.169
   2-Dehydropantoate + H+ + NADPH => NADP+ + (R)-Pantoate  (cytosol)
   Genes: 1005431.3.716.peg

7. pantothenate synthase, EC 6.3.2.1
   beta-alanine + ATP + (R)-Pantoate => AMP + H+ + (R)-Pantothenate + Diphosphate  (cytosol)
   Genes: 1005431.3.346.peg

8. Pantothenate Kinase, EC 2.7.1.33
   ATP + (R)-Pantothenate => D-4-Phosphopantothenate + ADP + H+  (cytosol)
   Genes: 1005431.3.28_7.peg

9. Phosphopantothenate-Cysteine Ligase, EC 6.3.2.-, 6.3.2.5
   D-4-Phosphopantothenate + ATP + L-cysteine => N-((R)-4-Phosphopantothenoyl)-L-cysteine + AMP + H+ + Diphosphate  (cytosol)
   Genes: EC990848_RS03470

10. Phosphopantothenoylcysteine Decarboxylase, EC 4.1.1.36
   N-((R)-4-Phosphopantothenoyl)-L-cysteine + H+ => CO2 + Pantetheine 4-phosphate  (cytosol)
   Genes: 1005431.3.4495.peg

11. (R)-4-Phosphopantothenate:L-Cysteine Ligase Ec:6.3.2.5
   D-4-Phosphopantothenate + CTP + L-cysteine => N-((R)-4-Phosphopantothenoyl)-L-cysteine + CMP + H+ + Diphosphate  (cytosol)
   Genes: 1005431.3.4495.peg

12. acyl-carrier protein synthase, EC 2.7.8.7
   apoprotein + CoA => acyl carrier protein + H+ + adenosine 3,5-bismonophosphate(4-)  (cytosol)
   Genes: EC990848_RS17195 or EC990848_RS08755

13. [acyl-carrier-protein] phosphodiesterase, EC 3.1.4.14
   acyl carrier protein + H2O => apoprotein + H+ + Pantetheine 4-phosphate  (cytosol)
   Genes: EC990848_RS20655